# Metabolic pathways - Luidia clathrata (European starfish) (part 6 of 11)
KEGG pathway arun01100
Organism: Luidia clathrata (European starfish) (Eukaryotes > Animals > other Deuterostomes > Echinoderms)
Derived from the reference map by orthology, which does not show that the pathway is active here.

[Further reactions]
- Ubiquinone + NADH + H+ => Ubiquinol + NAD+. Ubiquinone + NADH + H+ + 4 H+ <=> Ubiquinol + NAD+ + 4 H+ (R11945, EC 7.1.1.2). Catalysed by NADH dehydrogenase (ubiquinone) Fe-S protein 1: 117299977; NADH dehydrogenase (ubiquinone) Fe-S protein 2: 117301417; NADH dehydrogenase (ubiquinone) Fe-S protein 3: 117289344; NADH dehydrogenase (ubiquinone) Fe-S protein 7: 117296189; NADH dehydrogenase (ubiquinone) Fe-S protein 8: 117290999; NADH dehydrogenase (ubiquinone) flavoprotein 1: 117305858; NADH dehydrogenase (ubiquinone) flavoprotein 2: 117289034.
- Ubiquinone + Succinate <=> Ubiquinol + Fumarate (R13223, EC 1.3.5.1). Catalysed by succinate dehydrogenase (ubiquinone) flavoprotein subunit: 117300812; succinate dehydrogenase (ubiquinone) iron-sulfur subunit: 117302419.
- D-Ribose 5-phosphate <=> 5-Phospho-alpha-D-ribose 1-diphosphate. ATP + D-Ribose 5-phosphate <=> AMP + 5-Phospho-alpha-D-ribose 1-diphosphate (R01049, EC 2.7.6.1). Catalysed by ribose-phosphate pyrophosphokinase: 117293856.
- (Glc)3 (GlcNAc)2 (Man)9 (PP-Dol)1 + Protein asparagine <=> Dolichyl diphosphate + (Glc)3 (GlcNAc)2 (Man)9 (Asn)1. Protein asparagine + G00008 <=> Dolichyl diphosphate + G00009 (R05976, EC 2.4.99.18). Catalysed by dolichyl-diphosphooligosaccharide---protein glycosyltransferase: 117287809, 117300575; dolichyl-diphosphooligosaccharide---protein glycosyltransferase subunit 1 (ribophorin I): 117307022; dolichyl-diphosphooligosaccharide---protein glycosyltransferase subunit 2 (ribophorin II): 117300828; dolichyl-diphosphooligosaccharide---protein glycosyltransferase subunit DAD1/OST2: 117289680; dolichyl-diphosphooligosaccharide---protein glycosyltransferase subunit DDOST/WBP1: 117302459.
- ADP + Orthophosphate <=> ATP + H2O. ATP + H2O <=> ADP + Orthophosphate (R00086, EC 3.6.1.15, 3.6.1.5). Catalysed by apyrase: 117294572, 117294667, 117294838, 117294881; nucleoside-triphosphatase: 117297538.
- Malonyl-[acyl-carrier protein] + Hexadecanoyl-[acp] <=> 3-Oxostearoyl-[acp]. Hexadecanoyl-[acp] + Malonyl-[acyl-carrier protein] <=> 3-Oxostearoyl-[acp] + Acyl-carrier protein + CO2 (R07762, EC 2.3.1.179, 2.3.1.199). Catalysed by 3-oxoacyl-[acyl-carrier-protein] synthase II: 117301833; elongation of very long chain fatty acids protein 6: 117290935, 117303646, 117303784, 117303853, 117305682.
- Octanoyl-[acp] <=> Octanoic acid. Octanoyl-[acp] + H2O <=> Acyl-carrier protein + Octanoic acid (R08157, EC 3.1.2.21). Catalysed by medium-chain acyl-[acyl-carrier-protein] hydrolase: 117300115.
- Decanoyl-[acp] <=> Decanoic acid. Decanoyl-[acp] + H2O <=> Acyl-carrier protein + Decanoic acid (R08158, EC 3.1.2.21). Catalysed by medium-chain acyl-[acyl-carrier-protein] hydrolase: 117300115.
- Hexadecanoic acid <=> Palmitoyl-CoA. Palmitoyl-CoA + H2O <=> CoA + Hexadecanoic acid (R01274, EC 3.1.2.2, 3.1.2.22). Catalysed by palmitoyl-protein thioesterase: 117302927, 117304707; acyl-coenzyme A thioesterase 7: 117302238.
- Palmitoyl-CoA + Retinol <=> CoA + Retinyl palmitate (R02367, EC 2.3.1.76). Catalysed by diacylglycerol O-acyltransferase 1: 117289489.
- Links Retinyl palmitate and Hexadecanoic acid + Retinol. Retinyl palmitate + H2O <=> Retinol + Hexadecanoic acid (R02368, EC 3.1.1.-). Catalysed by patatin-like phospholipase domain-containing protein 4: 117305234, 117305316.
- Retinol <=> Retinal. Retinol + NAD+ <=> Retinal + NADH + H+ (R02124, EC 1.1.1.1, 1.1.1.105). Catalysed by S-(hydroxymethyl)glutathione dehydrogenase / alcohol dehydrogenase: 117304021; all-trans-retinol dehydrogenase (NAD+): 117300611, 117300679, 117301065, 117302628, 117304598.
- Retinal <=> beta-Carotene. beta-Carotene + Oxygen <=> 2 Retinal (R00032, EC 1.13.11.63). Catalysed by beta-carotene 15,15'-dioxygenase: 117302093.
- Retinal <=> Retinoate. Retinal + NAD+ + H2O <=> Retinoate + NADH + H+ (R02123, EC 1.2.1.36). Catalysed by retinal dehydrogenase: 117292772, 117295497.
- Retinoate <=> all-trans-4-Hydroxyretinoic acid. Retinoate + [Reduced NADPH---hemoprotein reductase] + Oxygen <=> all-trans-4-Hydroxyretinoic acid + [Oxidized NADPH---hemoprotein reductase] + H2O (R08392, EC 1.14.14.1, 1.14.14.-). Catalysed by cytochrome P450 family 3 subfamily A: 117288752, 117288760, 117288972, 117289098, 117289099, 117289265, 117289266, 117295059, 117299914, 117300572, 117305235; cytochrome P450 family 26 subfamily A: 117294895.
- Links Retinol and Retinyl ester. Acyl-CoA + Retinol <=> CoA + Retinyl ester (R02366, EC 2.3.1.76). Catalysed by diacylglycerol O-acyltransferase 1: 117289489.
- 11-cis-Retinol <=> 11-cis-Retinyl palmitate. Palmitoyl-CoA + 11-cis-Retinol <=> CoA + 11-cis-Retinyl palmitate (R08381, EC 2.3.1.76). Catalysed by diacylglycerol O-acyltransferase 1: 117289489.
- Retinol <=> Retinal. Retinol + NADP+ <=> Retinal + NADPH + H+ (R08379, EC 1.1.1.300, 1.1.1.-). Catalysed by dehydrogenase/reductase SDR family member 4: 117289732; retinol dehydrogenase 8: 117293111, 117298241, 117303910, 117304011, 117304012, 117304020, 117305891; retinol dehydrogenase 12: 117289898, 117290100, 117290101, 117290703, 117290704, 117290705, 117290706, 117290707, 117291954, 117294476, 117297842, 117301264; retinol dehydrogenase 13: 117291718.
- CoA <=> Acyl-carrier protein. CoA + Apo-[acyl-carrier protein] <=> Adenosine 3',5'-bisphosphate + Acyl-carrier protein (R01625, EC 2.7.8.-). Catalysed by 4'-phosphopantetheinyl transferase: 117293907.
- Pantetheine 4'-phosphate <=> Dephospho-CoA. Dephospho-CoA + H2O <=> Pantetheine 4'-phosphate + AMP (R03036, EC 3.6.1.9). Catalysed by ectonucleotide pyrophosphatase/phosphodiesterase family member 1/3: 117304603, 117304634, 117304801.
- Acetyl-CoA <=> Malonyl-CoA. Malonyl-CoA <=> Acetyl-CoA + CO2 (R00233, EC 4.1.1.9). Catalysed by malonyl-CoA decarboxylase: 117297049.
- Malonyl-CoA <=> Very-long-chain 3-oxoacyl-CoA. Very-long-chain acyl-CoA + Malonyl-CoA <=> Very-long-chain 3-oxoacyl-CoA + CO2 + CoA (R10825, EC 2.3.1.199). Catalysed by elongation of very long chain fatty acids protein 6: 117290935, 117303646, 117303784, 117303853, 117305682; elongation of very long chain fatty acids protein 5: 117304133; elongation of very long chain fatty acids protein 4: 117291680, 117291858, 117305198, 117305467; elongation of very long chain fatty acids protein 7: 117297819.
- Acetoacetyl-CoA <=> Acetoacetate. Succinyl-CoA + Acetoacetate <=> Succinate + Acetoacetyl-CoA (R00410, EC 2.8.3.5). Catalysed by 3-oxoacid CoA-transferase: 117297311.
- Acetoacetyl-CoA <=> Acetoacetate. ATP + Acetoacetate + CoA <=> AMP + Diphosphate + Acetoacetyl-CoA (R01357, EC 6.2.1.16). Catalysed by acetoacetyl-CoA synthetase: 117290370.
- Cholesterol <=> Cholesterol sulfate. Cholesterol + 3'-Phosphoadenylyl sulfate <=> Cholesterol sulfate + Adenosine 3',5'-bisphosphate (R08977, EC 2.8.2.2). Catalysed by alcohol sulfotransferase: 117298341.
- Cholesterol <=> 7-Dehydrocholesterol. Cholesterol + Oxygen + NADH + H+ <=> 7-Dehydrocholesterol + NAD+ + 2 H2O (R11007, EC 1.14.19.21). Catalysed by cholesterol 7-desaturase: 117289138.
- Cholesterol <=> 7-Dehydrocholesterol. Cholesterol + Oxygen + NADPH + H+ <=> 7-Dehydrocholesterol + NADP+ + 2 H2O (R11008, EC 1.14.19.21). Catalysed by cholesterol 7-desaturase: 117289138.
- Episterol <=> 5,7,24(28)-Ergostatrienol. Episterol + 2 Ferrocytochrome b5 + Oxygen + 2 H+ <=> 5,7,24(28)-Ergostatrienol + 2 Ferricytochrome b5 + 2 H2O (R07505). Catalysed by Delta7-sterol 5-desaturase: 117288942, 117289499, 117301859, 117305722.
- 24-Methylenecholesterol <=> 24-epi-Campesterol. 24-Methylenecholesterol + NADPH + H+ <=> 24-epi-Campesterol + NADP+ (R11096, EC 1.3.1.-). Catalysed by Delta24-sterol reductase: 117297512.
- Carnosine <=> beta-Alanyl-N(pi)-methyl-L-histidine. S-Adenosyl-L-methionine + Carnosine <=> S-Adenosyl-L-homocysteine + beta-Alanyl-N(pi)-methyl-L-histidine (R02144, EC 2.1.1.22). Catalysed by carnosine N-methyltransferase: 117288249.
- beta-Alanine <=> Carnosine. Carnosine + H2O <=> beta-Alanine + L-Histidine (R01166, EC 3.4.13.18). Catalysed by cytosolic nonspecific dipeptidase: 117305311.
- 3-Oxopropanoate <=> beta-Alanine. beta-Alanine + 2-Oxoglutarate <=> 3-Oxopropanoate + L-Glutamate (R00908, EC 2.6.1.19). Catalysed by 4-aminobutyrate aminotransferase / (S)-3-amino-2-methylpropionate transaminase: 117292542, 117292544, 117294938.
- Propanoyl-CoA <=> (S)-Methylmalonyl-CoA. (S)-Methylmalonyl-CoA <=> Propanoyl-CoA + CO2 (R00923, EC 4.1.1.-). Catalysed by ethylmalonyl-CoA/methylmalonyl-CoA decarboxylase: 117304629.
- Methylmalonate <=> (R)-Methylmalonyl-CoA. Methylmalonate + CoA + ATP <=> (R)-Methylmalonyl-CoA + AMP + Diphosphate (R03383, EC 6.2.1.-). Catalysed by malonyl-CoA/methylmalonyl-CoA synthetase: 117289291.
- Propanoyl-CoA <=> 2-Methylacetoacetyl-CoA. Propanoyl-CoA + Acetyl-CoA <=> CoA + 2-Methylacetoacetyl-CoA (R00927, EC 2.3.1.16). Catalysed by acetyl-CoA acyltransferase 2: 117305877; acetyl-CoA acyltransferase: 117304713; acetyl-CoA acyltransferase 1: 117299903.
- Propanoyl-CoA <=> Enzyme N6-(S-propyldihydrolipoyl)lysine. Propanoyl-CoA + Enzyme N6-(dihydrolipoyl)lysine <=> CoA + Enzyme N6-(S-propyldihydrolipoyl)lysine (R10998, EC 2.3.1.168). Catalysed by 2-oxoisovalerate dehydrogenase E2 component (dihydrolipoyl transacylase): 117297536.
- L-Glutamate <=> L-Glutamine. L-Glutamine + H2O <=> L-Glutamate + Ammonia (R00256, EC 3.5.1.2, 6.3.5.5). Catalysed by glutaminase: 117300713; carbamoyl-phosphate synthase / aspartate carbamoyltransferase / dihydroorotase: 117304780.
- 2-Oxoglutaramate <=> 2-Oxoglutarate. 2-Oxoglutaramate + H2O <=> 2-Oxoglutarate + Ammonia (R00269, EC 3.5.1.3). Catalysed by omega-amidase: 117301668.
- 2-Oxoglutarate <=> L-Glutamate. 2 L-Glutamate + NAD+ <=> L-Glutamine + 2-Oxoglutarate + NADH + H+ (R00093, EC 1.4.1.14). Catalysed by glutamate synthase (NADH): 117296435.
- L-Glutamate <=> (S)-1-Pyrroline-5-carboxylate. (S)-1-Pyrroline-5-carboxylate + NAD+ + 2 H2O <=> L-Glutamate + NADH + H+ (R00707, EC 1.2.1.88). Catalysed by 1-pyrroline-5-carboxylate dehydrogenase: 117302452.
- 2-Oxoglutarate <=> L-Glutamate. L-Glutamate + NAD+ + H2O <=> 2-Oxoglutarate + Ammonia + NADH + H+ (R00243, EC 1.4.1.3). Catalysed by glutamate dehydrogenase (NAD(P)+): 117303744.
- Glycine + 2-Oxoglutarate <=> Glyoxylate + L-Glutamate. Glycine + H2O + Oxygen <=> Glyoxylate + Ammonia + Hydrogen peroxide (R00366, EC 1.4.3.3). Catalysed by D-amino-acid oxidase: 117304638.
- Glyoxylate <=> Glycolate. Glycolate + NADP+ <=> Glyoxylate + NADPH + H+ (R00465, EC 1.1.1.79). Catalysed by glyoxylate/hydroxypyruvate reductase: 117303689, 117303692.
- Glyoxylate <=> (4R)-4-Hydroxy-2-oxoglutarate. (4R)-4-Hydroxy-2-oxoglutarate <=> Pyruvate + Glyoxylate (R00471, EC 4.1.3.16). Catalysed by 4-hydroxy-2-oxoglutarate aldolase: 117294569.
- (4R)-4-Hydroxy-2-oxoglutarate <=> L-erythro-4-Hydroxyglutamate. L-erythro-4-Hydroxyglutamate + 2-Oxoglutarate <=> (4R)-4-Hydroxy-2-oxoglutarate + L-Glutamate (R05052, EC 2.6.1.1). Catalysed by aspartate aminotransferase, cytoplasmic: 117294972; aspartate aminotransferase, mitochondrial: 117289564.
- L-erythro-4-Hydroxyglutamate <=> L-1-Pyrroline-3-hydroxy-5-carboxylate. L-1-Pyrroline-3-hydroxy-5-carboxylate + NAD+ + 2 H2O <=> L-erythro-4-Hydroxyglutamate + NADH + H+ (R04444, EC 1.2.1.88). Catalysed by 1-pyrroline-5-carboxylate dehydrogenase: 117302452.
- L-erythro-4-Hydroxyglutamate <=> L-1-Pyrroline-3-hydroxy-5-carboxylate. L-1-Pyrroline-3-hydroxy-5-carboxylate + NADP+ + 2 H2O <=> L-erythro-4-Hydroxyglutamate + NADPH + H+ (R04445, EC 1.2.1.88). Catalysed by 1-pyrroline-5-carboxylate dehydrogenase: 117302452.
- L-erythro-4-Hydroxyglutamate <=> L-4-Hydroxyglutamate semialdehyde. L-erythro-4-Hydroxyglutamate + NADH + H+ <=> L-4-Hydroxyglutamate semialdehyde + NAD+ + H2O (R05051, EC 1.2.1.88). Catalysed by 1-pyrroline-5-carboxylate dehydrogenase: 117302452.
- L-Serine + Glyoxylate <=> Glycine + Hydroxypyruvate. L-Serine + Pyruvate <=> Hydroxypyruvate + L-Alanine (R00585, EC 2.6.1.51). Catalysed by alanine-glyoxylate transaminase / serine-glyoxylate transaminase / serine-pyruvate transaminase: 117302772.
- Pyridoxine <=> Pyridoxine phosphate. ATP + Pyridoxine <=> ADP + Pyridoxine phosphate (R01909, EC 2.7.1.35). Catalysed by pyridoxine kinase: 117296855.
- Pyridoxine <=> Pyridoxine phosphate. Pyridoxine + Orthophosphate <=> Pyridoxine phosphate + H2O (R01911, EC 3.1.3.74). Catalysed by pyridoxal phosphate phosphatase PHOSPHO2: 117299959.
- Hydroxypyruvate <=> 2-Hydroxy-3-oxopropanoate (R01394, EC 5.3.1.22). Catalysed by hydroxypyruvate isomerase: 117297404.
- Glycine <=> L-2-Amino-3-oxobutanoic acid. Acetyl-CoA + Glycine <=> CoA + L-2-Amino-3-oxobutanoic acid (R00371, EC 2.3.1.29). Catalysed by glycine C-acetyltransferase: 117300351.
- Glycine <=> L-Threonine. L-Threonine <=> Glycine + Acetaldehyde (R00751, EC 4.1.2.48). Catalysed by threonine aldolase: 117292351, 117292352.
- L-Threonine <=> L-2-Amino-3-oxobutanoic acid. L-Threonine + NAD+ <=> L-2-Amino-3-oxobutanoic acid + NADH + H+ (R01465, EC 1.1.1.103). Catalysed by threonine 3-dehydrogenase: 117304519.
- Acetate <=> Acetyl adenylate. ATP + Acetate <=> Diphosphate + Acetyl adenylate (R00316, EC 6.2.1.1). Catalysed by acetyl-CoA synthetase: 117297348, 117304403.
- Acetyl adenylate <=> Acetyl-CoA. Acetyl adenylate + CoA <=> AMP + Acetyl-CoA (R00236, EC 6.2.1.1). Catalysed by acetyl-CoA synthetase: 117297348, 117304403.
- Acetaldehyde <=> Acetate. Acetaldehyde + NAD+ + H2O <=> Acetate + NADH + H+ (R00710, EC 1.2.1.3). Catalysed by aldehyde dehydrogenase (NAD+): 117291540, 117291868, 117295489, 117299232; aldehyde dehydrogenase family 9 member A1: 117302874; aldehyde dehydrogenase family 7 member A1: 117295611.
- Acetaldehyde <=> Acetate. Acetaldehyde + NADP+ + H2O <=> Acetate + NADPH + H+ (R00711, EC 1.2.1.5). Catalysed by aldehyde dehydrogenase (NAD(P)+): 117299256.
- Pyruvate <=> (R)-Lactate. (R)-Lactate + 2 Ferricytochrome c <=> Pyruvate + 2 Ferrocytochrome c + 2 H+ (R00197, EC 1.1.2.4). Catalysed by D-lactate dehydrogenase (cytochrome): 117289326.
- Acetyl phosphate <=> Acetate. Acetyl phosphate + H2O <=> Acetate + Orthophosphate (R00317, EC 3.6.1.7). Catalysed by acylphosphatase: 117287851.
- Pyruvate <=> Acetyl-CoA. Pyruvate + CoA + NAD+ <=> Acetyl-CoA + CO2 + NADH + H+ (R00209, EC 1.2.1.104). Catalysed by pyruvate dehydrogenase E1 component subunit alpha: 117296381; pyruvate dehydrogenase E1 component subunit beta: 117306314; dihydrolipoyl dehydrogenase: 117307409; pyruvate dehydrogenase E2 component (dihydrolipoyllysine-residue acetyltransferase): 117300845.
- Pyruvate <=> (S)-Lactate. (S)-Lactate + NAD+ <=> Pyruvate + NADH + H+ (R00703, EC 1.1.1.27). Catalysed by L-lactate dehydrogenase: 117306942.
- Pyruvate <=> L-Cysteine. L-Cysteine + H2O <=> Hydrogen sulfide + Pyruvate + Ammonia (R00782, EC 4.4.1.1, 4.4.1.13, 4.4.1.28). Catalysed by kynurenine---oxoglutarate transaminase / cysteine-S-conjugate beta-lyase / glutamine---phenylpyruvate transaminase: 117302977; cystathionine gamma-lyase: 117297955; L-cysteine desulfhydrase: 117298711.
- L-Cystine <=> Thiocysteine. L-Cystine + H2O <=> Pyruvate + Ammonia + Thiocysteine (R02408, EC 4.4.1.1, 4.4.1.13). Catalysed by kynurenine---oxoglutarate transaminase / cysteine-S-conjugate beta-lyase / glutamine---phenylpyruvate transaminase: 117302977; cystathionine gamma-lyase: 117297955.
- L-Cysteate <=> 3-Sulfopyruvate. L-Cysteate + 2-Oxoglutarate <=> 3-Sulfopyruvate + L-Glutamate (R02433, EC 2.6.1.1). Catalysed by aspartate aminotransferase, cytoplasmic: 117294972; aspartate aminotransferase, mitochondrial: 117289564.
- Pyruvate <=> Mercaptopyruvate. Mercaptopyruvate + Thioredoxin <=> Hydrogen sulfide + Pyruvate + Thioredoxin disulfide (R03105, EC 2.8.1.2). Catalysed by thiosulfate/3-mercaptopyruvate sulfurtransferase: 117293020.
- Mercaptopyruvate <=> L-Cysteine. L-Cysteine + 2-Oxoglutarate <=> Mercaptopyruvate + L-Glutamate (R00895, EC 2.6.1.3). Catalysed by cysteine transaminase: 117303846.
- D-Cysteine <=> Pyruvate. D-Cysteine + H2O <=> Hydrogen sulfide + Ammonia + Pyruvate (R01874, EC 4.4.1.15). Catalysed by D-cysteine desulfhydrase: 117298972, 117298974, 117306834.
- 3-Sulfinylpyruvate <=> 3-Sulfino-L-alanine. 3-Sulfino-L-alanine + 2-Oxoglutarate <=> 3-Sulfinylpyruvate + L-Glutamate (R02619, EC 2.6.1.1). Catalysed by aspartate aminotransferase, cytoplasmic: 117294972; aspartate aminotransferase, mitochondrial: 117289564.
- 3-Sulfino-L-alanine <=> L-Cysteine. L-Cysteine + Oxygen <=> 3-Sulfino-L-alanine (R00893, EC 1.13.11.20). Catalysed by cysteine dioxygenase: 117288519.
- L-Cysteine + [Enzyme]-cysteine <=> [Enzyme]-S-sulfanylcysteine. [Enzyme]-cysteine + L-Cysteine <=> [Enzyme]-S-sulfanylcysteine + L-Alanine (R07460, EC 2.8.1.7). Catalysed by cysteine desulfurase: 117288741.
- 3-Sulfino-L-alanine <=> Hypotaurine. 3-Sulfino-L-alanine <=> Hypotaurine + CO2 (R02466, EC 4.1.1.15, 4.1.1.29). Catalysed by glutamate decarboxylase: 117288271; sulfinoalanine decarboxylase / aspartate 1-decarboxylase: 117287900.
- Taurine <=> L-Cysteate. L-Cysteate <=> Taurine + CO2 (R01682, EC 4.1.1.15, 4.1.1.29). Catalysed by glutamate decarboxylase: 117288271; sulfinoalanine decarboxylase / aspartate 1-decarboxylase: 117287900.
- Hypotaurine <=> Taurine. Hypotaurine + NADPH + H+ + Oxygen <=> Taurine + NADP+ + H2O (R12959, EC 1.8.1.-). Catalysed by dimethylaniline monooxygenase (N-oxide forming) / hypotaurine monooxygenase: 117289329, 117292205, 117295486, 117298508, 117302255.
- Mercaptopyruvate <=> L-Cysteine. L-Cysteine + 2-Oxoglutarate <=> Mercaptopyruvate + Glutamate (R00896, EC 2.6.1.1). Catalysed by aspartate aminotransferase, cytoplasmic: 117294972; aspartate aminotransferase, mitochondrial: 117289564.
- Phosphoenolpyruvate <=> Pyruvate. Nucleoside triphosphate + Pyruvate <=> NDP + Phosphoenolpyruvate (R02320, EC 2.7.1.40). Catalysed by pyruvate kinase: 117287788.
- 2-Oxoglutarate <=> Succinyl-CoA. 2-Oxoglutarate + CoA + NAD+ <=> Succinyl-CoA + CO2 + NADH + H+ (R08549, EC 1.2.1.105). Catalysed by 2-oxoglutarate dehydrogenase E1 component: 117303897; dihydrolipoyl dehydrogenase: 117307409; 2-oxoglutarate dehydrogenase E2 component (dihydrolipoamide succinyltransferase): 117298327.
- D-Glutamate <=> D-Glutamine. D-Glutamine + H2O <=> D-Glutamate + Ammonia (R01579, EC 3.5.1.2). Catalysed by glutaminase: 117300713.
- D-Glutamate <=> 5-Oxo-D-proline. D-Glutamate <=> 5-Oxo-D-proline + H2O (R01583, EC 4.2.1.48). Catalysed by D-glutamate cyclase: 117290761, 117299680.
- trans,trans-Farnesyl diphosphate <=> Squalene. 2 trans,trans-Farnesyl diphosphate + NADPH + H+ <=> Squalene + 2 Diphosphate + NADP+ (R06223, EC 2.5.1.21). Catalysed by farnesyl-diphosphate farnesyltransferase: 117300987.
- Lanosterol <=> 4,4-Dimethyl-5alpha-cholesta-8,14,24-trien-3beta-ol. Lanosterol + 6 Reduced ferredoxin + 6 H+ + 3 Oxygen <=> 4,4-Dimethyl-5alpha-cholesta-8,14,24-trien-3beta-ol + Formate + 6 Oxidized ferredoxin + 4 H2O (R12323, EC 1.14.15.36). Catalysed by sterol 14alpha-demethylase: 117299992.
- Zymosterol <=> 5alpha-Cholesta-7,24-dien-3beta-ol (R04804, EC 5.3.3.5). Catalysed by cholestenol Delta-isomerase: 117287547, 117305268, 117307147, 117307148.
- Desmosterol <=> Cholesterol. Cholesterol + NADP+ <=> Desmosterol + H+ + NADPH (R01457, EC 1.3.1.72). Catalysed by Delta24-sterol reductase: 117297512.
- 7-Dehydrodesmosterol <=> 7-Dehydrocholesterol. 7-Dehydrodesmosterol + NADPH + H+ <=> 7-Dehydrocholesterol + NADP+ (R07507, EC 1.3.1.72). Catalysed by Delta24-sterol reductase: 117297512.
- Lathosterol <=> 5alpha-Cholesta-7,24-dien-3beta-ol. Lathosterol + NADP+ <=> 5alpha-Cholesta-7,24-dien-3beta-ol + NADPH + H+ (R05703, EC 1.3.1.72). Catalysed by Delta24-sterol reductase: 117297512.
- 2-Methylpropanoyl-CoA <=> 2-Methylprop-2-enoyl-CoA. 2-Methylpropanoyl-CoA + Acceptor <=> 2-Methylprop-2-enoyl-CoA + Reduced acceptor (R02661, EC 1.3.8.1, 1.3.8.5, 1.3.8.7, 1.3.99.-). Catalysed by butyryl-CoA dehydrogenase: 117290884; acyl-CoA dehydrogenase: 117302902; short-chain 2-methylacyl-CoA dehydrogenase: 117294984; isobutyryl-CoA dehydrogenase: 117291567.
- 2-Methylprop-2-enoyl-CoA <=> (S)-3-Hydroxyisobutyryl-CoA. 2-Methylprop-2-enoyl-CoA + H2O <=> (S)-3-Hydroxyisobutyryl-CoA (R04224, EC 4.2.1.17). Catalysed by enoyl-CoA hydratase: 117293121; enoyl-CoA hydratase / 3-hydroxyacyl-CoA dehydrogenase / 3,2-trans-enoyl-CoA isomerase: 117299859; enoyl-CoA hydratase / long-chain 3-hydroxyacyl-CoA dehydrogenase: 117304517.
- (S)-3-Hydroxyisobutyryl-CoA <=> (S)-3-Hydroxyisobutyrate. (S)-3-Hydroxyisobutyryl-CoA + H2O <=> CoA + (S)-3-Hydroxyisobutyrate (R05064, EC 3.1.2.4). Catalysed by 3-hydroxyisobutyryl-CoA hydrolase: 117287736.
- (S)-3-Hydroxyisobutyrate <=> (S)-Methylmalonate semialdehyde. (S)-3-Hydroxyisobutyrate + NAD+ <=> (S)-Methylmalonate semialdehyde + NADH + H+ (R05066, EC 1.1.1.31). Catalysed by 3-hydroxyisobutyrate dehydrogenase: 117288497.
- (S)-Methylmalonate semialdehyde <=> Propanoyl-CoA. (S)-Methylmalonate semialdehyde + CoA + NAD+ <=> Propanoyl-CoA + CO2 + NADH + H+ (R00935, EC 1.2.1.27). Catalysed by malonate-semialdehyde dehydrogenase (acetylating) / methylmalonate-semialdehyde dehydrogenase: 117291161.
- (S)-Methylmalonate semialdehyde <=> Methylmalonate. (S)-Methylmalonate semialdehyde + NAD+ + H2O <=> Methylmalonate + NADH + H+ (R03869, EC 1.2.1.3). Catalysed by aldehyde dehydrogenase (NAD+): 117291540, 117291868, 117295489, 117299232; aldehyde dehydrogenase family 9 member A1: 117302874; aldehyde dehydrogenase family 7 member A1: 117295611.
- (S)-Methylmalonate semialdehyde <=> L-3-Aminoisobutanoate. L-3-Aminoisobutanoate + 2-Oxoglutarate <=> (S)-Methylmalonate semialdehyde + L-Glutamate (R04188, EC 2.6.1.22). Catalysed by 4-aminobutyrate aminotransferase / (S)-3-amino-2-methylpropionate transaminase: 117292542, 117292544, 117294938.
- 2-Methylpropanoyl-CoA <=> [Dihydrolipoyllysine-residue (2-methylpropanoyl)transferase] S-(2-methylpropanoyl)dihydrolipoyllysine. 2-Methylpropanoyl-CoA + Enzyme N6-(dihydrolipoyl)lysine <=> CoA + [Dihydrolipoyllysine-residue (2-methylpropanoyl)transferase] S-(2-methylpropanoyl)dihydrolipoyllysine (R02662, EC 2.3.1.168). Catalysed by 2-oxoisovalerate dehydrogenase E2 component (dihydrolipoyl transacylase): 117297536.
- (9Z,12Z,15Z)-Octadecatrienoic acid <=> Phosphatidylcholine. Phosphatidylcholine + H2O <=> 1-Acyl-sn-glycero-3-phosphocholine + (9Z,12Z,15Z)-Octadecatrienoic acid (R07859, EC 3.1.1.4). Catalysed by secretory phospholipase A2: 117290934, 117291265, 117295023, 117297340, 117297483, 117303657; phospholipase B1, membrane-associated: 117294822; calcium-independent phospholipase A2: 117292905.
- Phosphatidylcholine <=> Phosphatidate. Phosphatidylcholine + H2O <=> Phosphatidate + Choline (R01310, EC 3.1.4.4). Catalysed by phospholipase D1/2: 117291268; phospholipase D3/4: 117290869.
- Phosphatidylcholine <=> Phosphatidylserine. Phosphatidylcholine + L-Serine <=> Phosphatidylserine + Choline (R07377). Catalysed by phosphatidylserine synthase 1: 117300847.
- Phenylpyruvate <=> 2-Hydroxyphenylacetate. Phenylpyruvate + Oxygen <=> 2-Hydroxyphenylacetate + CO2 (R01372, EC 1.13.11.27). Catalysed by 4-hydroxyphenylpyruvate dioxygenase: 117290676.
- Phenylpyruvate <=> 2-Hydroxy-3-phenylpropenoate (R01378, EC 5.3.2.1). Catalysed by phenylpyruvate tautomerase: 117290113, 117290254, 117290882, 117301599.
- Phenylacetic acid <=> Phenylacetaldehyde. Phenylacetaldehyde + NAD+ + H2O <=> Phenylacetic acid + NADH + H+ (R02536, EC 1.2.1.5). Catalysed by aldehyde dehydrogenase (NAD(P)+): 117299256.
- Phenylacetic acid <=> Phenylacetaldehyde. Phenylacetaldehyde + NADP+ + H2O <=> Phenylacetic acid + NADPH + H+ (R02537, EC 1.2.1.5). Catalysed by aldehyde dehydrogenase (NAD(P)+): 117299256.
- 3-Fumarylpyruvate <=> Fumarate + Pyruvate. 3-Fumarylpyruvate + H2O <=> Fumarate + Pyruvate (R01085, EC 3.7.1.5). Catalysed by acylpyruvate hydrolase: 117294359, 117304573.
- L-Phenylalanine <=> Phenethylamine. L-Phenylalanine <=> Phenethylamine + CO2 (R00699, EC 4.1.1.28). Catalysed by aromatic-L-amino-acid/L-tryptophan decarboxylase: 117290426, 117290891, 117302638.
- L-Phenylalanine <=> L-Tyrosine. Tetrahydrobiopterin + L-Phenylalanine + Oxygen <=> Dihydrobiopterin + L-Tyrosine + H2O (R01795, EC 1.14.16.1). Catalysed by phenylalanine-4-hydroxylase: 117291205, 117291677, 117291818.
- 3-(4-Hydroxyphenyl)pyruvate <=> 2-Hydroxy-3-(4-hydroxyphenyl)propenoate (R03342, EC 5.3.2.1). Catalysed by phenylpyruvate tautomerase: 117290113, 117290254, 117290882, 117301599.
- 4-Hydroxyphenylacetaldehyde <=> 4-Hydroxyphenylacetate. 4-Hydroxyphenylacetaldehyde + NAD+ + H2O <=> 4-Hydroxyphenylacetate + NADH + H+ (R02695, EC 1.2.1.5). Catalysed by aldehyde dehydrogenase (NAD(P)+): 117299256.
- 4-Hydroxyphenylacetaldehyde <=> 4-Hydroxyphenylacetate. 4-Hydroxyphenylacetaldehyde + NADP+ + H2O <=> 4-Hydroxyphenylacetate + NADPH + H+ (R02697, EC 1.2.1.5). Catalysed by aldehyde dehydrogenase (NAD(P)+): 117299256.
- Mandelonitrile <=> Prunasin. Prunasin + H2O <=> Mandelonitrile + D-Glucose (R02558, EC 3.2.1.21). Catalysed by beta-glucosidase: 117295780.
- Prunasin <=> Amygdalin. Prunasin + D-Glucose <=> Amygdalin + H2O (R02985, EC 3.2.1.21). Catalysed by beta-glucosidase: 117295780.
- Quercetin <=> Isoquercitrin. Isoquercitrin + H2O <=> Quercetin + beta-D-Glucose (R13065, EC 3.2.1.21). Catalysed by beta-glucosidase: 117295780.
- 4-Coumaryl alcohol <=> p-Hydroxyphenyl lignin (R04007, EC 1.11.1.7). Catalysed by peroxiredoxin 6: 117303080.
- Coniferyl alcohol <=> Guaiacyl lignin (R02596, EC 1.11.1.7). Catalysed by peroxiredoxin 6: 117303080.
- Sinapyl alcohol <=> Syringyl lignin (R03919, EC 1.11.1.7). Catalysed by peroxiredoxin 6: 117303080.
- 2,3-Bisphospho-D-glycerate <=> 2-Phospho-D-glycerate. 2,3-Bisphospho-D-glycerate + H2O <=> 2-Phospho-D-glycerate + Orthophosphate (R09532, EC 3.1.3.80). Catalysed by multiple inositol-polyphosphate phosphatase / 2,3-bisphosphoglycerate 3-phosphatase: 117303821, 117304044.
- D-Ribulose 5-phosphate <=> D-Ribulose. ATP + D-Ribulose <=> ADP + D-Ribulose 5-phosphate (R01526, EC 2.7.1.47). Catalysed by D-ribulokinase: 117298060.
- GTP <=> GMP. GTP + H2O <=> GMP + Diphosphate (R00426, EC 3.6.1.9). Catalysed by ectonucleotide pyrophosphatase/phosphodiesterase family member 1/3: 117304603, 117304634, 117304801.
- GMP <=> GDP. GDP + H2O <=> GMP + Orthophosphate (R00328, EC 3.6.1.5, 3.6.1.6). Catalysed by apyrase: 117294572, 117294667, 117294838, 117294881; ectonucleoside triphosphate diphosphohydrolase 5/6: 117294352; soluble calcium-activated nucleotidase 1: 117293052; ectonucleoside triphosphate diphosphohydrolase 4: 117294989.
- GDP <=> GTP. GTP + H2O <=> GDP + Orthophosphate (R00335, EC 3.6.1.5). Catalysed by apyrase: 117294572, 117294667, 117294838, 117294881.
- Guanosine 3',5'-bis(diphosphate) <=> GDP. Guanosine 3',5'-bis(diphosphate) + H2O <=> GDP + Diphosphate (R00336, EC 3.1.7.2). Catalysed by guanosine-3',5'-bis(diphosphate) 3'-pyrophosphohydrolase: 117288341.
- GDP <=> GTP. GTP + Pyruvate <=> GDP + Phosphoenolpyruvate (R00430, EC 2.7.1.40). Catalysed by pyruvate kinase: 117287788.
- GTP <=> 3',5'-Cyclic GMP. GTP <=> 3',5'-Cyclic GMP + Diphosphate (R00434, EC 4.6.1.1, 4.6.1.2). Catalysed by guanylate cyclase, other: 117305091; adenylate cyclase 2: 117289612; adenylate cyclase 3: 117300756; adenylate cyclase 5: 117300271; adenylate cyclase 9: 117294031; adenylate cyclase 10: 117287982; guanylate cyclase soluble subunit alpha: 117294011; guanylate cyclase soluble subunit beta: 117293890, 117298806, 117301585; guanylate cyclase 2F: 117298618; atrial natriuretic peptide receptor 1: 117287794, 117287902, 117287997, 117287999, 117288159, 117288358, 117288381, 117288396, 117288476, 117294711, 117299327; atrial natriuretic peptide receptor 2: 117297701.
- 3',5'-Cyclic GMP <=> GMP. 3',5'-Cyclic GMP + H2O <=> GMP (R01234, EC 3.1.4.17, 3.1.4.35). Catalysed by dual 3',5'-cyclic-AMP and -GMP phosphodiesterase 11: 117288449, 117303718; calcium/calmodulin-dependent 3',5'-cyclic nucleotide phosphodiesterase: 117291173; retinal rod rhodopsin-sensitive cGMP 3',5'-cyclic phosphodiesterase subunit delta: 117302152; high affinity cGMP-specific 3',5'-cyclic phosphodiesterase 9: 117301447, 117302667; cGMP-specific 3',5'-cyclic phosphodiesterase, invertebrate: 117294663; cAMP and cAMP-inhibited cGMP 3',5'-cyclic phosphodiesterase 10: 117296761, 117304383; cGMP-inhibited 3',5'-cyclic phosphodiesterase A: 117291490.
- Guanine <=> GMP. GMP + Diphosphate <=> Guanine + 5-Phospho-alpha-D-ribose 1-diphosphate (R01229, EC 2.4.2.8). Catalysed by hypoxanthine phosphoribosyltransferase: 117300393.
- Xanthine <=> Xanthosine 5'-phosphate. Xanthosine 5'-phosphate + Diphosphate <=> Xanthine + 5-Phospho-alpha-D-ribose 1-diphosphate (R02142, EC 2.4.2.8). Catalysed by hypoxanthine phosphoribosyltransferase: 117300393.
- Xanthosine 5'-phosphate <=> Xanthosine. Xanthosine 5'-phosphate + H2O <=> Xanthosine + Orthophosphate (R02719, EC 3.1.3.5). Catalysed by 5'-nucleotidase: 117289715, 117294475; 5'-nucleotidase: 117295825, 117296289, 117296290, 117296482, 117297028.
- Xanthosine <=> Xanthine. Xanthosine + Orthophosphate <=> Xanthine + alpha-D-Ribose 1-phosphate (R02297, EC 2.4.2.1). Catalysed by purine-nucleoside phosphorylase: 117289264, 117296014.
- 1,7-Dimethylxanthine <=> 1,7-Dimethyluric acid. 1,7-Dimethylxanthine + Oxygen + H2O <=> 1,7-Dimethyluric acid + Hydrogen peroxide (R07977, EC 1.17.3.2). Catalysed by xanthine dehydrogenase/oxidase: 117289013, 117289616, 117304530.
- dGTP <=> dGMP. dGTP + H2O <=> dGMP + Diphosphate (R01855, EC 3.6.1.-). Catalysed by XTP/dITP diphosphohydrolase: 117302969.
- Deoxyguanosine <=> dGMP. dGMP + H2O <=> Deoxyguanosine + Orthophosphate (R01968, EC 3.1.3.5, 3.1.3.89). Catalysed by 5'-nucleotidase: 117289715, 117294475; 5'-deoxynucleotidase: 117301191; 5'-nucleotidase: 117295825, 117296289, 117296290, 117296482, 117297028.
- Deoxyguanosine <=> Guanine. Deoxyguanosine + Orthophosphate <=> Guanine + 2-Deoxy-D-ribose 1-phosphate (R01969, EC 2.4.2.1). Catalysed by purine-nucleoside phosphorylase: 117289264, 117296014.
- Dihydrofolate <=> Folate. Dihydrofolate + NAD+ <=> Folate + NADH + H+ (R02235, EC 1.5.1.3). Catalysed by dihydrofolate reductase: 117288210, 117288211.
- Folate <=> Tetrahydrofolate. Tetrahydrofolate + 2 NAD+ <=> Folate + 2 NADH + 2 H+ (R00937, EC 1.5.1.3). Catalysed by dihydrofolate reductase: 117288210, 117288211.
- Tetrahydrofolate <=> 10-Formyltetrahydrofolate. 10-Formyltetrahydrofolate + NADP+ + H2O <=> Tetrahydrofolate + CO2 + NADPH + H+ (R00941, EC 1.5.1.6). Catalysed by formyltetrahydrofolate dehydrogenase: 117307139.
- 5,10-Methylenetetrahydrofolate <=> 5-Methyltetrahydrofolate. 5-Methyltetrahydrofolate + NADP+ <=> 5,10-Methylenetetrahydrofolate + NADPH + H+ (R01224, EC 1.5.1.53). Catalysed by methylenetetrahydrofolate reductase (NADPH): 117302263.
- Tetrahydrofolate <=> Folinic acid. Folinic acid + L-Glutamate <=> Tetrahydrofolate + N-Formyl-L-glutamate (R03189, EC 2.1.2.5). Catalysed by glutamate formiminotransferase / formiminotetrahydrofolate cyclodeaminase: 117300381.
- Folinic acid <=> 5,10-Methenyltetrahydrofolate. ATP + Folinic acid + H+ <=> ADP + Orthophosphate + 5,10-Methenyltetrahydrofolate (R02301, EC 6.3.3.2). Catalysed by 5-formyltetrahydrofolate cyclo-ligase: 117296028.
- 5,10-Methenyltetrahydrofolate <=> 5-Formiminotetrahydrofolate. 5-Formiminotetrahydrofolate + H+ <=> 5,10-Methenyltetrahydrofolate + Ammonia (R02302, EC 4.3.1.4). Catalysed by glutamate formiminotransferase / formiminotetrahydrofolate cyclodeaminase: 117300381.
- Tetrahydrofolate <=> 10-Formyltetrahydrofolate. L-Methionyl-tRNA + 10-Formyltetrahydrofolate <=> Tetrahydrofolate + N-Formylmethionyl-tRNA (R03940, EC 2.1.2.9). Catalysed by methionyl-tRNA formyltransferase: 117288053.
- Tetrahydrofolate <=> 5,10-Methenyltetrahydrofolate. 5'-Phosphoribosylglycinamide + 5,10-Methenyltetrahydrofolate + H2O <=> 5'-Phosphoribosyl-N-formylglycinamide + Tetrahydrofolate (R04326, EC 2.1.2.2). Catalysed by phosphoribosylamine--glycine ligase / phosphoribosylglycinamide formyltransferase / phosphoribosylformylglycinamidine cyclo-ligase: 117296595.
- Folate <=> Tetrahydrofolate. Tetrahydrofolate + 2 NADP+ <=> Folate + 2 NADPH + 2 H+ (R00940, EC 1.5.1.3). Catalysed by dihydrofolate reductase: 117288210, 117288211.
- Dihydrofolate <=> Folate. Dihydrofolate + NADP+ <=> Folate + NADPH + H+ (R02236, EC 1.5.1.3). Catalysed by dihydrofolate reductase: 117288210, 117288211.
